Pyrimidine metabolism in Acidilobus saccharovorans (strain DSM 16705 / VKM B-2471 / 345-15)
Subsystem of Path2Models BMID000000141245, a genome-scale metabolic model of Acidilobus saccharovorans (strain DSM 16705 / VKM B-2471 / 345-15). It holds 47 reactions and 62 genes.
The model assigns no subsystems; reactions are grouped by the KEGG pathway of their KEGG reaction, so a group may be only a fragment of its pathway. Arrows are two-way because the pipeline did not curate directions.

- UDP + ADP <=> ATP + UMP(2-) in the intracellular. ATP:UMP phosphotransferase (EC 2.7.4.14, 2.7.4.22, 2.7.4.25, 2.7.4.4), encoded by pyrH [ASAC_0421] or cmk [ASAC_0127] or MetaCyc_GH9G_439_MONOMER or MetaCyc_GH9G_130_MONOMER. KEGG R00158.
- uracil + 5-phosphoribosyl diphosphate <=> diphosphate(3-) + UMP(2-) in the intracellular. UMP:diphosphate phospho-alpha-D-ribosyltransferase (EC 2.4.2.9), encoded by upp [ASAC_1432] or MetaCyc_GH9G_1480_MONOMER. KEGG R00966.
- orotate + 5-phosphoribosyl diphosphate <=> diphosphate(3-) + orotidine 5'-phosphate(3-) in the intracellular. Orotidine-5'-phosphate:diphosphate phospho-alpha-D-ribosyl-transferase (EC 2.4.2.10), encoded by ASAC_RS04895 [ASAC_0971] or MetaCyc_GH9G_1002_MONOMER. KEGG R01870.
- H(+) + orotidine 5'-phosphate(3-) <=> CO(2) + UMP(2-) in the intracellular. orotidine-5'-phosphate carboxy-lyase (UMP-forming) (EC 4.1.1.23), encoded by pyrF [ASAC_0972] or MetaCyc_GH9G_1003_MONOMER. KEGG R00965.
- H2O + UMP(2-) <=> uridine + phosphate in the intracellular. Uridine 5'-monophosphate phosphohydrolase (EC 3.1.3.1, 3.1.3.2, 3.1.3.25, 3.1.3.31, 3.1.3.5, 3.1.4.16), encoded by surE [ASAC_1255]. KEGG R00963.
- uridine + phosphate <=> uracil + alpha-D-ribose 1-phosphate(2-) in the intracellular. Uridine:phosphate alpha-D-ribosyltransferase (EC 2.4.2.2, 2.4.2.3), encoded by udp [ASAC_0117] or MetaCyc_GH9G_120_MONOMER. KEGG R01876.
- H(+) + H2O + cytosine <=> NH4(+) + uracil in the intracellular. Cytosine aminohydrolase (EC 3.5.4.1), no gene assigned. KEGG R00974.
- H(+) + H2O + CTP(3-) <=> UTP (3-) + NH4(+) in the intracellular. CTP aminohydrolase (EC 3.5.4.13), encoded by dcd [ASAC_0394]. KEGG R00568.
- 2 H(+) + CTP(3-) + ADP + phosphate <=> UTP (3-) + NH4(+) + ATP in the intracellular. UTP:ammonia ligase (ADP-forming) (EC 6.3.4.2), encoded by ASAC_RS02075 [ASAC_0402]. KEGG R00571.
- H(+) + H2O + cytidine <=> NH4(+) + uridine in the intracellular. Cytidine aminohydrolase (EC 3.5.4.5), encoded by cdd [ASAC_1062] or MetaCyc_GH9G_1097_MONOMER. KEGG R01878.
- H(+) + H2O + dCTP(3-) <=> NH4(+) + dUTP(3-) in the intracellular. dCTP aminohydrolase (EC 3.5.4.13, 3.5.4.14), encoded by dcd [ASAC_0394] or MetaCyc_GH9G_411_MONOMER. KEGG R02325.
- H2O + dUTP(3-) <=> H(+) + diphosphate(3-) + dUMP in the intracellular. dUTP nucleotidohydrolase (EC 3.6.1.19, 3.6.1.23), encoded by ASAC_RS03870 [ASAC_0770] or ASAC_RS03005 [ASAC_0588] or MetaCyc_GH9G_794_MONOMER. KEGG R02100.
- H(+) + (6R)-5,10-methylenetetrahydrofolate + dUMP + NADPH <=> dTMP + NADP(+) + (6S)-5,6,7,8-tetrahydrofolate in the intracellular. 5,10-methylenetetrahydrofolate,NADPH:dUMP C-methyltransferase (EC 2.1.1.148), encoded by thyX [ASAC_1131]. KEGG R06613.
- dTDP + ADP <=> dTMP + ATP in the intracellular. ATP:dTMP phosphotransferase (EC 2.7.4.12, 2.7.4.9), encoded by tmk [ASAC_1356] or MetaCyc_GH9G_1401_MONOMER. KEGG R02094.
- H2O + dTMP <=> thymidine + phosphate in the intracellular. Thymidylate 5'-phosphohydrolase (EC 3.1.3.35, 3.1.3.5), encoded by surE [ASAC_1255]. KEGG R01569.
- H(+) + thioredoxin disulfide + NADPH <=> thioredoxin + NADP(+) in the intracellular. NADPH:oxidized-thioredoxin oxidoreductase (EC 1.6.4.5, 1.8.1.9), encoded by ASAC_RS01325 [ASAC_0258] or MetaCyc_GH9G_268_MONOMER. KEGG R02016.
- thioredoxin + UDP <=> thioredoxin disulfide + H2O + dUDP in the intracellular. 2'-Deoxyuridine 5'-diphosphate:oxidized-thioredoxin 2'-oxidoreductase (EC 1.17.4.1), encoded by ASAC_RS02210 [ASAC_0430] or ASAC_RS06350 [ASAC_1252] or MetaCyc_GH9G_448_MONOMER or MetaCyc_GH9G_1296_MONOMER. KEGG R02018.
- H(+) + ATP + dUDP <=> dUTP(3-) + ADP in the intracellular. ATP:dUDP phosphotransferase (EC 2.7.4.6), encoded by ndk [ASAC_1093] or MetaCyc_GH9G_1129_MONOMER. KEGG R02331.
- dUDP + ADP <=> dUMP + ATP in the intracellular. ATP:dUMP phosphotransferase (EC 2.7.4.14, 2.7.4.22, 2.7.4.25, 2.7.4.4, 2.7.4.9, 2.7.4.-), encoded by tmk [ASAC_1356]. KEGG R02098.
- thioredoxin + CDP <=> thioredoxin disulfide + H2O + dCDP in the intracellular. 2'-Deoxycytidine diphosphate:oxidized-thioredoxin 2'-oxidoreductase (EC 1.17.4.1), encoded by ASAC_RS02210 [ASAC_0430] or ASAC_RS06350 [ASAC_1252]. KEGG R02024.
- H(+) + ATP + dCDP <=> dCTP(3-) + ADP in the intracellular. ATP:dCDP phosphotransferase (EC 2.7.4.6), encoded by ndk [ASAC_1093] or MetaCyc_GH9G_1129_MONOMER. KEGG R02326.
- diphosphate(3-) + DNA <=> dCTP(3-) + DNA in the intracellular. Deoxycytidine triphosphate:DNA deoxynucleotidyltransferase (DNA-directed) (EC 2.7.7.7), encoded by ASAC_RS00650 [ASAC_0130] or ASAC_RS07800 [ASAC_1024] or ASAC_RS06860 [ASAC_1354]. KEGG R00377.
- diphosphate(3-) + DNA <=> dTTP(3-) + DNA in the intracellular. deoxythymidine triphosphate:DNA deoxynucleotidyltransferase (DNA-directed) (EC 2.7.7.7), encoded by ASAC_RS00650 [ASAC_0130] or ASAC_RS07800 [ASAC_1024] or ASAC_RS06860 [ASAC_1354]. KEGG R00378.
- H(+) + dTDP + ATP <=> dTTP(3-) + ADP in the intracellular. ATP:dTDP phosphotransferase (EC 2.7.4.6), encoded by ndk [ASAC_1093] or MetaCyc_GH9G_1129_MONOMER. KEGG R02093.
- dCDP + ADP <=> dCMP(2-) + ATP in the intracellular. ATP:dCMP phosphotransferase (EC 2.7.4.14, 2.7.4.25, 2.7.4.-), encoded by cmk [ASAC_0127] or MetaCyc_GH9G_130_MONOMER. KEGG R01665.
- H2O + dCMP(2-) <=> 2'-deoxycytidine + phosphate in the intracellular. 2'-Deoxycytidine 5'-monophosphate phosphohydrolase (EC 3.1.3.-, 3.1.3.5), encoded by surE [ASAC_1255]. KEGG R01664.
- H(+) + H2O + 2'-deoxycytidine <=> NH4(+) + 2'-deoxyuridine in the intracellular. Deoxycytidine aminohydrolase (EC 3.5.4.14, 3.5.4.5), encoded by cdd [ASAC_1062]. KEGG R02485.
- H2O + dCDP <=> H(+) + dCMP(2-) + phosphate in the intracellular. dCDP nucleotidohydrolase (EC 3.6.1.12, 3.6.1.15, 3.6.1.19, 3.6.1.6, 3.6.1.9), encoded by cmk [ASAC_0127]. KEGG R01667.
- diphosphate(3-) + A 3'-phosphopolynucleotide <=> UTP (3-) + A 3'-phosphopolynucleotide in the intracellular. UTP:RNA uridylyltransferase (EC 2.7.7.48, 2.7.7.52, 2.7.7.6), encoded by ASAC_RS00695 [ASAC_0139] or ASAC_RS02185 [ASAC_0424] or ASAC_RS02195 [ASAC_0427] or ASAC_RS04600 [ASAC_0914] or ASAC_RS05060 [ASAC_1004] or ASAC_RS05080 [ASAC_1008] or ASAC_RS05410 [ASAC_1068] or spt4 [ASAC_1119] or ASAC_RS05950 [ASAC_1174] or ASAC_RS05955 [ASAC_1175] or rpoA1 [ASAC_1176] or rpoA2 [ASAC_1177] or ASAC_RS06070 [ASAC_1197] or ASAC_RS02335 [ASAC_0455] or ASAC_RS05590 [ASAC_1104]. KEGG R00443.
- A 3'-phosphopolynucleotide + CTP(3-) <=> diphosphate(3-) + A 3'-phosphopolynucleotide in the intracellular. CTP:RNA cytidylyltransferase (DNA-directed) (EC 2.7.7.48, 2.7.7.6), encoded by ASAC_RS00695 [ASAC_0139] or ASAC_RS02185 [ASAC_0424] or ASAC_RS02195 [ASAC_0427] or ASAC_RS04600 [ASAC_0914] or ASAC_RS05060 [ASAC_1004] or ASAC_RS05080 [ASAC_1008] or ASAC_RS05410 [ASAC_1068] or spt4 [ASAC_1119] or ASAC_RS05950 [ASAC_1174] or ASAC_RS05955 [ASAC_1175] or rpoA1 [ASAC_1176] or rpoA2 [ASAC_1177] or ASAC_RS06070 [ASAC_1197] or ASAC_RS02335 [ASAC_0455] or ASAC_RS05590 [ASAC_1104]. KEGG R00442.
- H(+) + diphosphate(3-) + UMP(2-) <=> UTP (3-) + H2O in the intracellular. Uridine triphosphate pyrophosphohydrolase (EC 3.1.3.31, 3.1.4.1, 3.6.1.19, 3.6.1.23, 3.6.1.8, 3.6.1.9), encoded by ASAC_RS03005 [ASAC_0588]. KEGG R00662.
- H(+) + UDP + ATP <=> UTP (3-) + ADP in the intracellular. ATP:UDP phosphotransferase (EC 2.7.4.6), encoded by ndk [ASAC_1093]. KEGG R00156.
- 2 H(+) + CTP(3-) + ADP + L-glutamate + phosphate <=> UTP (3-) + H2O + ATP + L-glutamine zwitterion in the intracellular. UTP:L-glutamine amido-ligase (ADP-forming) (EC 6.3.4.2), encoded by ASAC_RS02075 [ASAC_0402] or MetaCyc_GH9G_419_MONOMER. KEGG R00573.
- H2O + 2 ATP + L-glutamine zwitterion + bicarbonate <=> 2 H(+) + carbamoyl phosphate(2-) + 2 ADP + L-glutamate + phosphate in the intracellular. hydrogen-carbonate:L-glutamine amido-ligase (ADP-forming, carbamate-phosphorylating) (EC 6.3.5.5), encoded by MetaCyc_GH9G_317_MONOMER. KEGG R00575.
- H(+) + N-carbamoyl-L-aspartate(2-) + phosphate <=> carbamoyl phosphate(2-) + L-aspartate(1-) in the intracellular. carbamoyl-phosphate:L-aspartate carbamoyltransferase (EC 2.1.3.2), encoded by pyrI [ASAC_0969] or pyrB [ASAC_0970] or MetaCyc_GH9G_1000_MONOMER or MetaCyc_GH9G_1001_MONOMER. KEGG R01397.
- H(+) + H(+) + UDP + phosphate <=> UTP (3-) + H2O in the intracellular. UTP phosphohydrolase (EC 3.1.3.31, 3.1.3.8, 3.6.1.15, 3.6.1.28, 3.6.1.3, 3.6.1.39, 3.6.1.5, 3.6.1.6, 3.6.1.9, 3.6.3.44, 3.6.4.1, 3.6.4.12, 3.6.4.13, 3.6.4.2, 3.6.4.8, 3.6.4.9), encoded by MetaCyc_GH9G_609_MONOMER. KEGG R00159.
- H(+) + uridine + GTP <=> H(+) + GDP(2-) + UMP(2-) in the intracellular. GTP:uridine 5'-phosphotransferase (EC 2.7.1.48), no gene assigned. KEGG R00968.
- H(+) + cytidine + GTP <=> H(+) + GDP(2-) + CMP in the intracellular. GTP:cytidine 5'-phosphotransferase (EC 2.7.1.-, 2.7.1.48), no gene assigned. KEGG R00517.
- H2O + pseudouridine 5'-phosphate(2-) <=> uracil + D-ribose 5-phosphate in the intracellular. uracil hydro-lyase (adding D-ribose 5-phosphate;pseudouridine-5'-phosphate-forming) (EC 3.2.-.-, 4.2.1.70), encoded by MetaCyc_GH9G_179_MONOMER. KEGG R01055.
- orotate + succinate(2-) <=> (S)-dihydroorotate + fumarate(2-) in the intracellular. (S)-dihydroorotate:fumarate oxidoreductase (EC 1.3.98.1), encoded by pyrD [ASAC_0967] or MetaCyc_GH9G_998_MONOMER. KEGG R01867.
- H2O + (S)-dihydroorotate <=> H(+) + N-carbamoyl-L-aspartate(2-) in the intracellular. (S)-dihydroorotate amidohydrolase (EC 3.5.2.3), encoded by pyrC [ASAC_0968] or MetaCyc_GH9G_999_MONOMER. KEGG R01993.
- orotate + a quinol <=> a quinone + (S)-dihydroorotate in the intracellular. (S)-dihydroorotate:quinone oxidoreductase (EC 1.3.5.2), encoded by pyrD [ASAC_0967]. KEGG R01868.
- H(+) + NADH(2-) + orotate <=> (S)-dihydroorotate + NAD(+) in the intracellular. (S)-dihydroorotate:NAD+ oxidoreductase (EC 1.3.1.14, 1.3.3.2, 1.3.99.11), encoded by pyrD [ASAC_0967]. KEGG R01869.
- H2O + CMP <=> cytidine + phosphate in the intracellular. Cytidine-5'-monophosphate phosphohydrolase (EC 3.1.3.1, 3.1.3.2, 3.1.3.5), encoded by surE [ASAC_1255]. KEGG R00511.
- H(+) + CDP + ATP <=> CTP(3-) + ADP in the intracellular. ATP:CDP phosphotransferase (EC 2.7.4.3, 2.7.4.6), encoded by ndk [ASAC_1093] or MetaCyc_GH9G_1129_MONOMER. KEGG R00570.
- H2O + CTP(3-) <=> H(+) + CDP + phosphate in the intracellular. CTP phosphohydrolase (EC 3.1.3.2, 3.1.3.8, 3.1.4.16, 3.1.4.37, 3.6.1.15, 3.6.1.28, 3.6.1.3, 3.6.1.5, 3.6.1.6, 3.6.1.9, 3.6.3.44, 3.6.4.1, 3.6.4.12, 3.6.4.13, 3.6.4.2, 3.6.4.8, 3.6.4.9), encoded by MetaCyc_GH9G_609_MONOMER. KEGG R00569.
- CDP + ADP <=> ATP + CMP in the intracellular. ATP:CMP phosphotransferase (EC 2.7.4.14, 2.7.4.25, 2.7.4.3), encoded by cmk [ASAC_0127] or MetaCyc_GH9G_130_MONOMER. KEGG R00512.